One subsystem of AGORA 1.03 Bradyrhizobium japonicum USDA 6, a genome-scale metabolic model of Bradyrhizobium japonicum USDA 6: 3 reactions and 10 genes.

1. Malonate decarboxylase
   Malonate + H+ -> acetate + CO2  (cytosol)
   Genes: g.23376.CDS.6507 and g.23376.CDS.6578 and g.23376.CDS.6541 and unknown gene and g.23376.CDS.6226 and g.23376.CDS.6908 and g.23376.CDS.6087

2. Tricarballylate oxidase
   Ubiquinone-8 + Tricarballylate -> cis-Aconitate + Ubiquinol-8  (cytosol)
   Genes: g.23376.CDS.7080 and g.23376.CDS.7216

3. Peptide-methionine thioredoxin-disulfide S-oxidoreductase
   H2O + Peptide-L-methionine + Oxidized thioredoxin <-> Peptide-L-methionine (R)-S-oxide + Reduced thioredoxin  (cytosol)
   Genes: g.23376.CDS.3513 or g.23376.CDS.2316

Genes: g.23376.CDS.6507, g.23376.CDS.6578, g.23376.CDS.6541, g.23376.CDS.6226, g.23376.CDS.6908, g.23376.CDS.6087, g.23376.CDS.7080, g.23376.CDS.7216, g.23376.CDS.3513, g.23376.CDS.2316

Subsystem: Others